Base excision repair - Clostridioides difficile CD196
KEGG pathway cdc03410
Organism: Clostridioides difficile CD196 (Prokaryotes > Bacteria > Clostridia > Clostridioides)
The steps and any description are KEGG's general ones. This genome's genes are matched to them by orthology.
Class: Genetic Information Processing > Replication and repair

[Genes]
- CD196_0204: putative DNA glycosylase (DNA repair protein) [K03660; EC 3.2.2.-, 4.2.99.18]
- nth (CD196_0506): endonuclease iii [K10773; EC 3.2.2.-, 4.2.99.18]
- ung (CD196_2327): uracil-DNA glycosylase [K03648; EC 3.2.2.27]
- CD196_1366: putative 3-methyladenine DNA glycosylase [K03652; EC 3.2.2.21]
- exoA (CD196_1204): putative exodeoxyribonuclease [K01142; EC 3.1.11.2]
- nfo (CD196_0501): endonuclease IV [K01151; EC 3.1.21.2]
- polA (CD196_0986): DNA polymerase I [K02335; EC 2.7.7.7]
- recJ (CD196_2588): putative single-stranded-DNA-specific exonuclease [K07462; EC 3.1.-.-]
- dnaL (CD196_3124): DNA ligase [K01972; EC 6.5.1.2]
